L-methionine biosynthesis I in an organism or community that the file does not name
Subsystem of Ectocarpus_Saccharina_orthofinder (natJimenez/eukaryo_methods), a genome-scale metabolic model of an organism or community that the file does not name. It holds 3 reactions and 4 genes.

1. cobalamin-independent homocysteine transmethylase (HOMOCYSMET-RXN)
   5-methyltetrahydropteroyl tri-L-glutamate + L-homocysteine <-> tetrahydropteroyl tri-L-glutamate + L-methionine  (cytosol)
   Genes: (CBN73953.1) or (CBJ31736.1)

2. methionine synthase (HOMOCYSMETB12-RXN)
   L-homocysteine + a 5-methyltetrahydrofolate -> L-methionine + a tetrahydrofolate  (cytosol)
   Genes: CBJ31736.1

3. cystathionine gamma-synthase (O-SUCCHOMOSERLYASE-RXN)
   L-cysteine + O-succinyl-L-homoserine <-> L-cystathionine + succinate + H+  (cytosol)
   Genes: (CBJ48545.1) or (CBN75996.1)